palmitoyl ethanolamide biosynthesis in Nostoc punctiforme
Subsystem of Nostoc-punctiforme (paromita98/RECONSTRUCTION-OF-GENOME-SCALE-METABOLIC-MODEL), a genome-scale metabolic model of Nostoc punctiforme. It holds 21 reactions and 1 gene.

1. CDP-choline:1,2-diacyl-sn-glycerol cholinephosphotransferase, EC 2.7.8.2, 2.7.8.16
   CDPcholine + 1,2-Diacyl-sn-glycerol → H+ + CMP + Lecithin  (cytosol)

2. Acyl-CoA:2-acyl-sn-glycerol-3-phosphate O-acyltransferase, EC 2.3.1.51
   Acyl-CoA + 2-Acyl-sn-glycerol 3-phosphate → H+ + CoA + 1,2-diacyl-sn-glycerol 3-phosphate  (cytosol)
   Genes: NC_010628_1_4930731_4930063

3. CDP-choline:1-alkyl-2-acetylglycerol cholinephosphotransferase, EC 2.7.8.2, 2.7.8.16
   CDPcholine + 1-Alkyl-2-acetyl-sn-glycerol ⇌ H+ + CMP + 2-Acetyl-1-alkyl-sn-glycero-3-phosphocholine  (cytosol)

4. CMP-N-trimethyl-2-aminoethylphosphonate:1,2-diacylglycerol cholinephosphotransferase, EC 2.7.8.2, 2.7.8.16
   CMP-2-trimethylaminoethylphosphonate + 1,2-Diacyl-sn-glycerol ⇌ H+ + CMP + Diacylglyceryl-2-trimethylaminoethylphosphonate  (cytosol)

5. rxn07266, EC 2.7.8.2, 2.7.8.16
   CDPcholine + 1-Alkyl-2-acylglycerol ⇌ H+ + CMP + 1-Radyl-2-acyl-sn-glycero-3-phosphocholine  (cytosol)

6. 1-tetradecanoyl-sn-glycerol 3-phosphate O-acyltransferase (n-C12:0), EC 2.3.1.51
   H+ + Dodecanoyl-ACP + 1-dodecanoyl-sn-glycerol 3-phosphate → ACP + 1,2-didodecanoyl-sn-glycerol 3-phosphate  (cytosol)
   Genes: NC_010628_1_4930731_4930063

7. 1-tetradecanoyl-sn-glycerol 3-phosphate O-acyltransferase (n-C14:0), EC 2.3.1.51
   H+ + Myristoyl-ACP + 1-tetradecanoyl-sn-glycerol 3-phosphate ⇌ ACP + 1,2-ditetradecanoyl-sn-glycerol 3-phosphate  (cytosol)
   Genes: NC_010628_1_4930731_4930063

8. 1-tetradec-7-enoyl-sn-glycerol 3-phosphate O-acyltransferase (n-C14:1), EC 2.3.1.51
   Tetradecenoyl-ACP + 1-tetradec-7-enoyl-sn-glycerol 3-phosphate → ACP + 1,2-ditetradec-7-enoyl-sn-glycerol 3-phosphate  (cytosol)
   Genes: NC_010628_1_4930731_4930063

9. 1-hexadecanoyl-sn-glycerol 3-phosphate O-acyltransferase (n-C16:0), EC 2.3.1.51
   Palmitoyl-ACP + 1-hexadecanoyl-sn-glycerol 3-phosphate → ACP + 1,2-dihexadecanoyl-sn-glycerol 3-phosphate  (cytosol)
   Genes: NC_010628_1_4930731_4930063

10. 1-hexadec-7-enoyl-sn-glycerol 3-phosphate O-acyltransferase (n-C16:1), EC 2.3.1.51
   Hexadecenoyl-ACP + 1-hexadec-9-enoyl-sn-glycerol 3-phosphate → ACP + 1,2-dihexadec-9-enoyl-sn-glycerol 3-phosphate  (cytosol)
   Genes: NC_010628_1_4930731_4930063

11. 1-octadecanoyl-sn-glycerol 3-phosphate O-acyltransferase (n-C18:0), EC 2.3.1.51
   H+ + Octadecanoyl-ACP + 1-octadecanoyl-sn-glycerol 3-phosphate → ACP + 1,2-dioctadecanoyl-sn-glycerol 3-phosphate  (cytosol)
   Genes: NC_010628_1_4930731_4930063

12. 1-octadec-7-enoyl-sn-glycerol 3-phosphate O-acyltransferase (n-C18:1), EC 2.3.1.51
   Octadecenoyl-ACP + 1-octadec-11-enoyl-sn-glycerol 3-phosphate → ACP + 1,2-dioctadec-11-enoyl-sn-glycerol 3-phosphate  (cytosol)
   Genes: NC_010628_1_4930731_4930063

13. palmitoyl-1-acylglycerol-3-phosphate O-acyltransferase, EC 2.3.1.51
   Palmitoyl-CoA + 1-hexadecanoyl-sn-glycerol 3-phosphate → CoA + 1,2-dihexadecanoyl-sn-glycerol 3-phosphate  (cytosol)
   Genes: NC_010628_1_4930731_4930063

14. myristoyl-1-acylglycerol-3-phosphate O-acyltransferase, EC 2.3.1.51
   H+ + Myristoyl-CoA + 1-tetradecanoyl-sn-glycerol 3-phosphate → CoA + 1,2-ditetradecanoyl-sn-glycerol 3-phosphate  (cytosol)
   Genes: NC_010628_1_4930731_4930063

15. stearoyl-1-acylglycerol-3-phosphate O-acyltransferase, EC 2.3.1.51
   H+ + strcoa + 1-octadecanoyl-sn-glycerol 3-phosphate → CoA + 1,2-dioctadecanoyl-sn-glycerol 3-phosphate  (cytosol)
   Genes: NC_010628_1_4930731_4930063

16. isoheptadecanoyl-1-acylglycerol-3-phosphate O-acyltransferase, EC 2.3.1.51
   fa11coa + 1-isoheptadecanoyl-sn-glycerol 3-phosphate → H+ + CoA + 1,2-diisoheptadecanoyl-sn-glycerol 3-phosphate  (cytosol)
   Genes: NC_010628_1_4930731_4930063

17. anteisoheptadecanoyl-1-acylglycerol-3-phosphate O-acyltransferase, EC 2.3.1.51
   fa12coa + 1-anteisoheptadecanoyl-sn-glycerol 3-phosphate → H+ + CoA + 1,2-dianteisoheptadecanoyl-sn-glycerol 3-phosphate  (cytosol)
   Genes: NC_010628_1_4930731_4930063

18. isotetradecanoyl-1-acylglycerol-3-phosphate O-acyltransferase, EC 2.3.1.51
   fa1coa + 1-isotetradecanoyl-sn-glycerol 3-phosphate → H+ + CoA + 1,2-diisotetradecanoyl-sn-glycerol 3-phosphate  (cytosol)
   Genes: NC_010628_1_4930731_4930063

19. isopentadecanoyl-1-acylglycerol-3-phosphate O-acyltransferase, EC 2.3.1.51
   fa3coa + 1-isopentadecanoyl-sn-glycerol 3-phosphate → H+ + CoA + 1,2-diisopentadecanoyl-sn-glycerol 3-phosphate  (cytosol)
   Genes: NC_010628_1_4930731_4930063

20. anteisopentadecanoyl-1-acylglycerol-3-phosphate O-acyltransferase, EC 2.3.1.51
   fa4coa + 1-anteisopentadecanoyl-sn-glycerol 3-phosphate → H+ + CoA + 1,2-dianteisopentadecanoyl-sn-glycerol 3-phosphate  (cytosol)
   Genes: NC_010628_1_4930731_4930063

21. isohexadecanoyl-1-acylglycerol-3-phosphate O-acyltransferase, EC 2.3.1.51
   fa6coa + 1-isohexadecanoyl-sn-glycerol 3-phosphate → H+ + CoA + 1,2-diisohexadecanoyl-sn-glycerol 3-phosphate  (cytosol)
   Genes: NC_010628_1_4930731_4930063